One subsystem of S8_minglc_871_04-11-2021 (andreas-wagner-uzh/community-assembly-2022), a genome-scale metabolic model of an organism or community that the file does not name: 5 reactions.
The model file names no subsystems; reactions are grouped by the subsystem or pathway that their identifiers have in BiGG, VMH, KEGG or MetaCyc, so a group may be only a fragment of its pathway.

1. (S)-2-Methylmalate hydro-lyase
   S-Citramalate <-> H2O + Mesaconate  (cytosol)

2. rxn02624
   H2O + Mesaconyl-CoA -> CoA + Mesaconate  (cytosol)

3. Succinyl-CoA:citramalate CoA-transferase
   Succinyl-CoA + S-Citramalate <-> Succinate + L-Citramalyl-CoA  (cytosol)

4. L-Citramalyl-CoA hydro-lyase
   L-Citramalyl-CoA <-> H2O + Itaconyl-CoA  (cytosol)

5. 4-Methylene-L-glutamine amidohydrolase
   H2O + 4-Methylene-L-glutamine <-> NH3 + 4-Methylene-L-glutamate  (cytosol)

Subsystem: C5-Branched dibasic acid metabolism